Vitamin B6 metabolism in Bifidobacterium pseudolongum
Subsystem of Bifidobacterium_pseudolongum (ChildrenGutMicrobialGEMs), a genome-scale metabolic model of Bifidobacterium pseudolongum. It holds 7 reactions.

- ATP + Pyridoxal <-> ADP + Pyridoxal phosphate in the cyrosol. ATP:pyridoxal 5'-phosphotransferase (EC 2.7.1.35), no gene assigned.
- ATP + PM <-> ADP + Pyridoxamine phosphate in the cyrosol. ATP:pyridoxal 5'-phosphotransferase (EC 2.7.1.35), no gene assigned.
- ATP + Pyridoxol <-> ADP + Pyridoxine phosphate in the cyrosol. ATP:pyridoxal 5'-phosphotransferase (EC 2.7.1.-), no gene assigned.
- H2O + 4-(Phosphonooxy)-threonine -> H+ + Phosphate + 4-Hydroxy-L-threonine in the cyrosol. O-Phospho-4-hydroxy-L-threonine phospho-lyase (adding water) (EC 4.2.3.1), no gene assigned.
- H2O + NAD + D-Erythrose4-phosphate -> 2 H+ + NADH + 4-Phosphoerythronate in the cyrosol. D-erythrose 4-phosphate:NAD+ oxidoreductase (EC 1.2.1.72), no gene assigned.
- 2-Oxoglutarate + 4-(Phosphonooxy)-threonine <-> L-Glutamate + 2-Oxo-3-hydroxy-4-phosphobutanoate in the cyrosol. O-Phospho-4-hydroxy-L-threonine:2-oxoglutarate aminotransferase (EC 2.6.1.52), no gene assigned.
- H+ + 2-Amino-3-oxo-4-phosphonooxybutyrate -> CO2 + 3-Amino-2-oxopropyl phosphate in the cyrosol. rxn05116, encoded by unknown gene.